MDA_MB_435_Zielinski_2017_core (PhysiCelldFBA/dfba_sbml_models): Transport
Organism: Homo sapiens
7 reactions and 16 genes.
The model file names no subsystems; reactions are grouped by the subsystem or pathway that their identifiers have in BiGG, VMH, KEGG or MetaCyc, so a group may be only a fragment of its pathway.

reaction | equation | compartment | EC | gene rule | PMID
GLCt1r: glucose transport (uniport) | D-Glucose [extracellular space] ⇌ D-Glucose [cytosol] | several | - | SLC2A7 or SLC2A8 or SLC2A9 or SLC2A9 or SLC2A10 or SLC2A11 or SLC2A12 or SLC2A2 or SLC2A1 or SLC2A3 or SLC2A4 or SLC2A6 or SLC2A14 | -
ORNtiDF: ornithine transport via diffusion (extracellular to cytosol) | Ornithine [extracellular space] ⇌ Ornithine [cytosol] | several | - | SLC7A1 or SLC7A2 or SLC7A3 | -
r0838 | Ammonium [cytosol] ⇌ Ammonium [mitochondrion] | several | - | HIBCH | -
MAL_Lte: MAL Lte | L-Malate [extracellular space] ⇌ L-Malate [cytosol] | several | - | - | -
2AOBUTtm | L-2-Amino-3-oxobutanoate [cytosol] ⇌ L-2-Amino-3-oxobutanoate [mitochondrion] | several | - | - | -
Kt | potassium [cytosol] → potassium [extracellular space] | several | - | - | -
R1coa_hs_ter | R group 1 Coenzyme A homo sapiens [cytosol] ⇌ R group 1 Coenzyme A homo sapiens [endoplasmic reticulum] | several | - | - | -